Androgen metabolism in Homo sapiens
Subsystem of blankName (saracardoso/Metabolic_Models), a genome-scale metabolic model of Homo sapiens. It holds 29 reactions and 23 genes.

reaction | equation | compartment | EC | gene rule | PMID
MAR01945 | H+ + NADPH + O2 + pregnenolone → 17alpha-hydroxypregnenolone + H2O + NADP+ | endoplasmic reticulum | 1.14.99.9 | CYP17A1 | - Closed in the default model.
MAR01960 | 17alpha-hydroxypregnenolone + NADPH + O2 → acetate + dehydroepiandrosterone + H2O + NADP+ | endoplasmic reticulum | 1.14.99.- | CYP17A1 or BCO2 | 7578007, 10049998, 7578007, 10049998 Closed in the default model.
MAR01968 | dehydroepiandrosterone + NAD+ → 5-androstene-3,17-dione + H+ + NADH | endoplasmic reticulum | 1.1.1.145 | HSD3B1 or HSD3B2 | - Closed in the default model.
MAR01971 | 5-androstene-3,17-dione + H+ + NAD+ → 4-androstene-3,17-dione + NADH | endoplasmic reticulum | 5.3.3.1 | HSD3B1 or HSD3B2 | 2243100, 9536209 Closed in the default model.
MAR01974 | 4-androstene-3,17-dione + H+ + NADPH → NADP+ + testosterone | endoplasmic reticulum | 1.1.1.62, 1.1.1.64 | HSD17B6 or HSD17B2 or HSD17B1 or HSD17B3 or HSD17B7 or HSD17B12 or AKR1C3 or HSD17B11 or HSD17B8 | 10049998 Closed in the default model.
MAR01977 | H+ + NADPH + testosterone → 5-alpha-dihydrotestosterone + NADP+ | endoplasmic reticulum | 1.3.1.22 | SRD5A3 or SRD5A1 or SRD5A2 | 2339109, 1944596, 9208814, 17986282, 9536209
MAR02015 | 4-androstene-3,17-dione + H+ + NADPH ⇌ 5alpha-androstane-3,17-dione + NADP+ | endoplasmic reticulum | 1.3.1.22 | SRD5A3 or SRD5A1 or SRD5A2 | -
MAR02017 | 5alpha-androstane-3,17-dione + H+ + NADH → androsterone + NAD+ | endoplasmic reticulum | 1.1.1.209, 1.1.1.213, 1.1.1.50 | AKR1C2 or AKR1C1 or AKR1C3 or AKR1C4 | - Closed in the default model.
MAR02019 | 5alpha-androstane-3,17-dione + H+ + NADPH → androsterone + NADP+ | endoplasmic reticulum | 1.1.1.209, 1.1.1.213, 1.1.1.50 | AKR1C2 or AKR1C1 or AKR1C3 or AKR1C4 | - Closed in the default model.
MAR02020 | androsterone sulfate + H2O ⇌ androsterone + H+ + sulfate | cytosol | 3.1.6.2 | STS | 2969800
MAR02025 | 5-alpha-dihydrotestosterone + H+ + sulfate → 5alpha-dihydrotestosterone-sulfate + H2O | cytosol | 3.1.6.2 | STS | 11886493 Closed in the default model.
MAR01944 | H+ + NADPH + O2 + pregnenolone → 17alpha-hydroxypregnenolone + H2O + NADP+ | cytosol | 1.14.99.9 | CYP17A1 | 10406467
MAR01958 | 17alpha-hydroxypregnenolone + 2 H+ + 2 NADPH + O2 → acetaldehyde + dehydroepiandrosterone + 2 H2O + 2 NADP+ | cytosol | 4.1.2.30 | CYP17A1 | 10406467, 9536209
MAR01967 | dehydroepiandrosterone + NAD+ → 5-androstene-3,17-dione + H+ + NADH | cytosol | 1.1.1.145 | HSD3B1 or HSD3B2 | - Closed in the default model.
MAR01970 | 5-androstene-3,17-dione + H+ + NAD+ → 4-androstene-3,17-dione + NADH | cytosol | 5.3.3.1 | HSD3B1 or HSD3B2 | 2243100, 9536209 Closed in the default model.
MAR01973 | 4-androstene-3,17-dione + H+ + NADPH → NADP+ + testosterone | cytosol | 1.1.1.62, 1.1.1.64 | HSD17B6 or HSD17B2 or HSD17B1 or HSD17B3 or HSD17B7 or HSD17B12 or AKR1C3 or HSD17B11 or HSD17B8 | 2197970, 8547185, 8075637, 9536209, 10049998 Closed in the default model.
MAR01976 | H+ + NADPH + testosterone → 5-alpha-dihydrotestosterone + NADP+ | cytosol | 1.3.1.22 | SRD5A3 or SRD5A1 or SRD5A2 | 2339109, 1944596, 9208814, 17986282, 9536209
MAR01978 | 5-alpha-dihydrotestosterone + H+ + NADPH ⇌ 5alpha-androstane-3alpha,17beta-diol + NADP+ | cytosol | 1.1.1.50 | AKR1C4 | 11134149, 10487690
MAR02014 | 4-androstene-3,17-dione + H+ + NADPH ⇌ 5alpha-androstane-3,17-dione + NADP+ | cytosol | 1.3.1.3, 1.3.99.6 | AKR1D1 | -
MAR02016 | 5alpha-androstane-3,17-dione + H+ + NADH → androsterone + NAD+ | cytosol | 1.1.1.209, 1.1.1.213, 1.1.1.50 | AKR1C2 or AKR1C1 or AKR1C3 or AKR1C4 | - Closed in the default model.
MAR02018 | 5alpha-androstane-3,17-dione + H+ + NADPH → androsterone + NADP+ | cytosol | 1.1.1.209, 1.1.1.213, 1.1.1.50 | AKR1C2 or AKR1C1 or AKR1C3 or AKR1C4 | - Closed in the default model.
MAR01969 | dehydroepiandrosterone + PAPS → dehydroepiandrosterone sulfate + H+ + PAP | cytosol | 2.8.2.4 | SULT1E1 | 7589785, 10049998
MAR01959 | 17alpha-hydroxypregnenolone + NADPH + O2 → acetate + dehydroepiandrosterone + H2O + NADP+ | cytosol | 1.14.99.- | CYP17A1 or BCO2 | 7578007, 10049998, 7578007, 10049998 Closed in the default model.
MAR01962 | 17alpha-hydroxypregnenolone + PAPS → 17alpha-hydroxypregnenolone sulfate + H+ + PAP | cytosol | 2.8.2.2 | SULT2B1 | 1606923, 10049998
MAR01963 | 17alpha-hydroxypregnenolone sulfate + H2O → 17alpha-hydroxypregnenolone + H+ + sulfate | cytosol | 3.1.6.2 | STS | 1606923, 10049998 Closed in the default model.
MAR01982 | 17alpha-hydroxypregnenolone + NAD+ → H+ + NADH + pregn-5-ene-3,20-dione-17-ol | cytosol | 1.1.1.145 | HSD3B1 or HSD3B2 | 2243100, 2770297, 1944309, 12832414 Closed in the default model.
MAR01983 | pregn-5-ene-3,20-dione-17-ol → 17alpha-hydroxyprogesterone | cytosol | 5.3.3.1 | HSD3B1 or HSD3B2 | 2243100 Closed in the default model.
MAR01952 | PAPS + pregnenolone → H+ + PAP + pregnenolone sulfate | cytosol | 2.8.2.2 | SULT2B1 | -
MAR01953 | H2O + pregnenolone sulfate → H+ + pregnenolone + sulfate | cytosol | 3.1.6.2 | STS | 10049998, 1606923 Closed in the default model.